L-phenylalanine degradation II (anaerobic) in an organism or community that the file does not name
Subsystem of GCA_003479805.1 (dienerlab/2026_strain_course), a genome-scale metabolic model of an organism or community that the file does not name. It holds 11 reactions and 2 genes.

- 2-Oxoglutarate + L-Aspartate <=> L-Glutamate + Oxaloacetate in the cytosol. L-Aspartate:2-oxoglutarate aminotransferase (EC 2.6.1.1, 2.6.1.57, 2.6.1.27), encoded by QUHV01000001_1_231 or QUHV01000001_1_54.
- 2-Oxoglutarate + L-Tryptophan <=> L-Glutamate + Indolepyruvate in the cytosol. L-Tryptophan:2-oxoglutarate aminotransferase (EC 2.6.1.1, 2.6.1.57, 2.6.1.27), encoded by QUHV01000001_1_231 or QUHV01000001_1_54.
- 2-Oxoglutarate + L-Phenylalanine <=> L-Glutamate + Phenylpyruvate in the cytosol. L-Phenylalanine:2-oxoglutarate aminotransferase (EC 2.6.1.1, 2.6.1.57, 2.6.1.27), encoded by QUHV01000001_1_231 or QUHV01000001_1_54.
- 2-Oxoglutarate + L-Tyrosine <=> L-Glutamate + p-hydroxyphenylpyruvate in the cytosol. L-Tyrosine:2-oxoglutarate aminotransferase (EC 2.6.1.1, 2.6.1.57, 2.6.1.27), encoded by QUHV01000001_1_231 or QUHV01000001_1_54.
- 2-Oxoglutarate + L-Cysteine <=> L-Glutamate + Mercaptopyruvate in the cytosol. L-Cysteine:2-oxoglutarate aminotransferase (EC 2.6.1.1, 2.6.1.57, 2.6.1.27), encoded by QUHV01000001_1_231 or QUHV01000001_1_54.
- 2-Oxoglutarate + L-Cysteate <=> L-Glutamate + 3-Sulfopyruvate in the cytosol. L-Cysteate:2-oxoglutarate aminotransferase (EC 2.6.1.1, 2.6.1.57, 2.6.1.27), encoded by QUHV01000001_1_231 or QUHV01000001_1_54.
- 2-Oxoglutarate + 3-Sulfinoalanine <=> L-Glutamate + 3-Sulfinopyruvate in the cytosol. 3-Sulfino-L-alanine:2-oxoglutarate aminotransferase (EC 2.6.1.1, 2.6.1.57, 2.6.1.27), encoded by QUHV01000001_1_231 or QUHV01000001_1_54.
- 2-Oxoglutarate + 5-Hydroxy-L-tryptophan <=> L-Glutamate + 5-Hydroxyindolepyruvate in the cytosol. 5-Hydroxy-L-tryptophan:2-oxoglutarate aminotransferase (EC 2.6.1.1, 2.6.1.57, 2.6.1.27), encoded by QUHV01000001_1_231 or QUHV01000001_1_54.
- L-Glutamate + 4-methylthio 2-oxobutyrate <=> 2-Oxoglutarate + L-Methionine in the cytosol. 2-keto-4-methylthiobutyrate transamination (EC 2.6.1.1, 2.6.1.57, 2.6.1.27), encoded by QUHV01000001_1_231 or QUHV01000001_1_54.
- 2-Oxoglutarate + (2S,4R)-2-amino-4-hydroxypentanedioate <=> L-Glutamate + (2R)-2-hydroxy-4-oxopentanedioate in the cytosol. L-erythro-4-Hydroxyglutamate:2-oxoglutarate aminotransferase (EC 2.6.1.1, 2.6.1.57, 2.6.1.27), encoded by QUHV01000001_1_231 or QUHV01000001_1_54.
- Oxaloacetate + Pretyrosine <=> L-Aspartate + Prephenate in the cytosol. L-arogenate:2-oxoglutarate aminotransferase (EC 2.6.1.1, 2.6.1.57, 2.6.1.27), encoded by QUHV01000001_1_231 or QUHV01000001_1_54.

Genes: QUHV01000001_1_231, QUHV01000001_1_54